One subsystem of KBase model GCF_000696485.1, a genome-scale metabolic model of Halomonas campaniensis: 12 reactions and 16 genes.
The model file names no subsystems; reactions are grouped by the subsystem or pathway that their identifiers have in BiGG, VMH, KEGG or MetaCyc, so a group may be only a fragment of its pathway.

- NAD + CoA + 3-Oxo-2-methylpropanoate <-> NADH + CO2 + Propionyl-CoA in the cytosol. 2-Methyl-3-oxopropanoate:NAD+ oxidoreductase (CoA-propanoylating) (EC 1.2.1.27), encoded by FF32_RS03590 and FF32_RS03840 and FF32_RS00810 and FF32_RS01070.
- H2O + Oxaloacetate + Propionyl-CoA -> CoA + H+ + 2-Methylcitrate in the cytosol. propanoyl-CoA:oxaloacetate C-propanoyltransferase (thioester-hydrolysing, 1-carboxyethyl-forming) (EC 2.3.3.5, 4.1.3.31), encoded by FF32_RS11770.
- 2-Methylcitrate <-> H2O + cis-2-Methylaconitate in the cytosol. 2-Hydroxybutane-1,2,3-tricarboxylate hydro-lyase (EC 4.2.1.79), encoded by FF32_RS11775.
- Methylisocitrate <-> H2O + cis-2-Methylaconitate in the cytosol. (2S,3R)-3-Hydroxybutane-1,2,3-tricarboxylate hydro-lyase (EC 4.2.1.99), encoded by FF32_RS13890.
- Phosphate + Propionyl-CoA <-> CoA + Propionyl phosphate in the cytosol. propanoyl-CoA:phosphate propanoyltransferase (EC 2.3.1.-, 2.3.1.222, 2.3.1.8), encoded by FF32_RS10345 and FF32_RS15845.
- ATP + Propionate <-> ADP + Propionyl phosphate in the cytosol. ATP:propanoate phosphotransferase (EC 2.7.2.1, 2.7.2.15), encoded by FF32_RS10350 and FF32_RS15840.
- ATP + CoA + Propionate <-> ADP + Phosphate + Propionyl-CoA in the cytosol. Propanoate:CoA ligase (ADP-forming) (EC 6.2.1.13), encoded by FF32_RS02200 and FF32_RS14355.
- Methylisocitrate <-> Pyruvate + Succinate in the cytosol. (2S,3R)-3-hydroxybutane-1,2,3-tricarboxylate pyruvate-lyase (succinate-forming) (EC 4.1.3.30), encoded by FF32_RS11765.
- Glycerone-phosphate -> Phosphate + 2-Oxopropanal in the cytosol. glycerone-phosphate phosphate-lyase (methylglyoxal-forming) (EC 4.2.3.3), encoded by FF32_RS12490.
- PPi + Propionyladenylate -> ATP + Propionate in the cytosol. ATP:propanoate adenylyltransferase (EC 6.2.1.1, 6.2.1.17), encoded by FF32_RS02200 and FF32_RS14355.
- CoA + Propionyladenylate -> AMP + H+ + Propionyl-CoA in the cytosol. Propionyladenylate:CoA propionyltransferase (EC 6.2.1.1, 6.2.1.17), encoded by FF32_RS02200 and FF32_RS14355.
- Acetate + Acetoacetyl-CoA <-> Acetyl-CoA + Acetoacetate in the cytosol. Acetoacetyl-CoA:acetate CoA-transferase (EC 2.8.3.-, 2.8.3.8), encoded by FF32_RS07400.

Subsystem: Propanoate metabolism